# Biosynthesis of cofactors - Kaustia mangrovi (part 2 of 2)
KEGG pathway kmn01240
Organism: Kaustia mangrovi (Prokaryotes > Bacteria > Alphaproteobacteria > Kaustia)
Derived from the reference map by orthology, which does not show that the pathway is active here.

[Cobalamin biosynthesis, cobyrinate a,c-diamide => cobalamin (module M00122, partly present)]
1) Cob(II)yrinate a,c diamide => Adenosyl cobyrinate a,c diamide. 2 ATP + 2 Cob(II)yrinate a,c diamide + [Reduced NADPH---hemoprotein reductase] <=> 2 Triphosphate + 2 Adenosyl cobyrinate a,c diamide + [Oxidized NADPH---hemoprotein reductase] (R12184, EC 2.5.1.17). Catalysed by cob(I)alamin adenosyltransferase: HW532_06105; cob(I)alamin adenosyltransferase: cobO (HW532_17775).
2) Adenosyl cobyrinate a,c diamide => Adenosyl cobyrinate hexaamide. Reaction R05225. No gene is listed for this step.
3) Adenosyl cobyrinate hexaamide => Adenosyl cobinamide. ATP + Adenosyl cobyrinate hexaamide + (R)-1-Aminopropan-2-ol <=> ADP + Orthophosphate + Adenosyl cobinamide (R07302, EC 6.3.1.10). Catalysed by cobalamin biosynthesis protein CobC: HW532_17710; adenosylcobinamide-phosphate synthase: cobD (HW532_17705).
4) Adenosyl cobinamide => Adenosyl cobinamide phosphate. Adenosyl cobinamide + ATP <=> Adenosyl cobinamide phosphate + ADP (R05221, EC 2.7.1.156). Catalysed by adenosylcobinamide kinase / adenosylcobinamide-phosphate guanylyltransferase: cobU (HW532_17700). Alternatively: Adenosyl cobinamide + GTP <=> Adenosyl cobinamide phosphate + GDP (R06558, EC 2.7.1.156). Catalysed by adenosylcobinamide kinase / adenosylcobinamide-phosphate guanylyltransferase: cobU.
* Alternative to steps 3-4: Adenosyl cobyrinate hexaamide => Adenosyl cobinamide phosphate. Adenosyl cobyrinate hexaamide + D-1-Aminopropan-2-ol O-phosphate + ATP <=> Adenosyl cobinamide phosphate + ADP + Orthophosphate (R06529, EC 6.3.1.10). Catalysed by cobalamin biosynthesis protein CobC: HW532_17710; adenosylcobinamide-phosphate synthase: cobD.
5) Adenosyl cobinamide phosphate => Adenosine-GDP-cobinamide. Adenosyl cobinamide phosphate + GTP <=> Adenosine-GDP-cobinamide + Diphosphate (R05222, EC 2.7.7.62). Catalysed by adenosylcobinamide kinase / adenosylcobinamide-phosphate guanylyltransferase: cobU.
6) New starting compound: Dimethylbenzimidazole => N1-(5-Phospho-alpha-D-ribosyl)-5,6-dimethylbenzimidazole. Nicotinate D-ribonucleotide + Dimethylbenzimidazole <=> Nicotinate + N1-(5-Phospho-alpha-D-ribosyl)-5,6-dimethylbenzimidazole + H+ (R04148, EC 2.4.2.21). Catalysed by nicotinate-nucleotide--dimethylbenzimidazole phosphoribosyltransferase: cobT (HW532_03835).
7) N1-(5-Phospho-alpha-D-ribosyl)-5,6-dimethylbenzimidazole => alpha-Ribazole. Reaction R04594. No gene is listed for this step.
8) Adenosine-GDP-cobinamide + alpha-Ribazole => Cobamide coenzyme. Cobamide coenzyme + GMP <=> Adenosine-GDP-cobinamide + alpha-Ribazole (R05223, EC 2.7.8.26). Catalysed by adenosylcobinamide-GDP ribazoletransferase: cobS (HW532_03840).

[Pimeloyl-ACP biosynthesis, BioC-BioH pathway, malonyl-ACP => pimeloyl-ACP (module M00572, partly present)]
1) Malonyl-[acyl-carrier protein] => Malonyl-[acp] methyl ester. Reaction R09543. No gene is listed for this step.
2) Malonyl-[acp] methyl ester => 3-Ketoglutaryl-[acp] methyl ester. Malonyl-[acp] methyl ester + Malonyl-[acyl-carrier protein] <=> 3-Ketoglutaryl-[acp] methyl ester + CO2 + Acyl-carrier protein (R10115, EC 2.3.1.179, 2.3.1.41). Catalysed by 3-oxoacyl-[acyl-carrier-protein] synthase I: fabB (HW532_12520); 3-oxoacyl-[acyl-carrier-protein] synthase II: fabF (HW532_19515).
3) 3-Ketoglutaryl-[acp] methyl ester => 3-Hydroxyglutaryl-[acp] methyl ester. 3-Ketoglutaryl-[acp] methyl ester + NADPH + H+ <=> 3-Hydroxyglutaryl-[acp] methyl ester + NADP+ (R10116, EC 1.1.1.100). Catalysed by 3-oxoacyl-[acyl-carrier protein] reductase: HW532_03315, HW532_04050, HW532_06530, HW532_06945, fabG (HW532_07135), HW532_08130, HW532_08135, HW532_08160, HW532_09950, HW532_09985, HW532_13305, HW532_16240, HW532_19490, fabG (HW532_19505).
4) 3-Hydroxyglutaryl-[acp] methyl ester => Enoylglutaryl-[acp] methyl ester. 3-Hydroxyglutaryl-[acp] methyl ester <=> Enoylglutaryl-[acp] methyl ester + H2O (R10117, EC 4.2.1.59). Catalysed by 3-hydroxyacyl-[acyl-carrier-protein] dehydratase: fabZ (HW532_01245).
5) Enoylglutaryl-[acp] methyl ester => Glutaryl-[acp] methyl ester. Enoylglutaryl-[acp] methyl ester + NADPH + H+ <=> Glutaryl-[acp] methyl ester + NADP+ (R10118, EC 1.3.1.10). Catalysed by enoyl-[acyl-carrier protein] reductase I: fabI (HW532_04720), fabI (HW532_12515).
6) Glutaryl-[acp] methyl ester => 3-Ketopimeloyl-[acp] methyl ester. Glutaryl-[acp] methyl ester + Malonyl-[acyl-carrier protein] <=> 3-Ketopimeloyl-[acp] methyl ester + CO2 + Acyl-carrier protein (R10119, EC 2.3.1.179, 2.3.1.41). Catalysed by 3-oxoacyl-[acyl-carrier-protein] synthase I: fabB; 3-oxoacyl-[acyl-carrier-protein] synthase II: fabF.
7) 3-Ketopimeloyl-[acp] methyl ester => 3-Hydroxypimeloyl-[acp] methyl ester. 3-Ketopimeloyl-[acp] methyl ester + NADPH + H+ <=> 3-Hydroxypimeloyl-[acp] methyl ester + NADP+ (R10120, EC 1.1.1.100). Catalysed by 3-oxoacyl-[acyl-carrier protein] reductase: HW532_03315, HW532_04050, HW532_06530, HW532_06945, fabG, HW532_08130, HW532_08135, HW532_08160, HW532_09950, HW532_09985, HW532_13305, HW532_16240, HW532_19490.
8) 3-Hydroxypimeloyl-[acp] methyl ester => Enoylpimeloyl-[acp] methyl ester. 3-Hydroxypimeloyl-[acp] methyl ester <=> Enoylpimeloyl-[acp] methyl ester + H2O (R10121, EC 4.2.1.59). Catalysed by 3-hydroxyacyl-[acyl-carrier-protein] dehydratase: fabZ.
9) Enoylpimeloyl-[acp] methyl ester => Pimeloyl-[acyl-carrier protein] methyl ester. Enoylpimeloyl-[acp] methyl ester + NADPH + H+ <=> Pimeloyl-[acyl-carrier protein] methyl ester + NADP+ (R10122, EC 1.3.1.10). Catalysed by enoyl-[acyl-carrier protein] reductase I: fabI.
10) Pimeloyl-[acyl-carrier protein] methyl ester => Pimeloyl-[acyl-carrier protein]. Reaction R09725. No gene is listed for this step.

[Ubiquinone biosynthesis, prokaryotes, chorismate (+ polyprenyl-PP) => ubiquinol (module M00117, partly present)]
1) Chorismate <=> 4-Hydroxybenzoate. Reaction R01302. No gene is listed for this step.
2) 4-Hydroxybenzoate + all-trans-Polyprenyl diphosphate => 4-Hydroxy-3-polyprenylbenzoate. all-trans-Polyprenyl diphosphate + 4-Hydroxybenzoate <=> 4-Hydroxy-3-polyprenylbenzoate + Diphosphate (R05000, EC 2.5.1.39). Catalysed by 4-hydroxybenzoate polyprenyltransferase: HW532_05170.
3) 4-Hydroxy-3-polyprenylbenzoate => 2-Polyprenylphenol. Reaction R04985. No gene is listed for this step.
4) 2-Polyprenylphenol => 2-Polyprenyl-6-hydroxyphenol. Reaction R08768. No gene is listed for this step.
5) 2-Polyprenyl-6-hydroxyphenol => 2-Polyprenyl-6-methoxyphenol. 2-Polyprenyl-6-hydroxyphenol + S-Adenosyl-L-methionine <=> 2-Polyprenyl-6-methoxyphenol + S-Adenosyl-L-homocysteine (R08769, EC 2.1.1.222). Catalysed by 2-polyprenyl-6-hydroxyphenyl methylase / 3-demethylubiquinone-9 3-methyltransferase: ubiG (HW532_10330).
6) 2-Polyprenyl-6-methoxyphenol => 2-Methoxy-6-all-trans-polyprenyl-1,4-benzoquinol. 2-Polyprenyl-6-methoxyphenol + Oxygen <=> 2-Methoxy-6-all-trans-polyprenyl-1,4-benzoquinol + H2O (R12658, EC 1.14.13.-). Catalysed by 2-octaprenyl-6-methoxyphenol hydroxylase: HW532_00845, HW532_11910.
7) 2-Methoxy-6-all-trans-polyprenyl-1,4-benzoquinol => 5-Methoxy-2-methyl-3-(all-trans-polyprenyl)benzene-1,4-diol. S-Adenosyl-L-methionine + 2-Methoxy-6-all-trans-polyprenyl-1,4-benzoquinol <=> S-Adenosyl-L-homocysteine + 5-Methoxy-2-methyl-3-(all-trans-polyprenyl)benzene-1,4-diol (R09737, EC 2.1.1.201). Catalysed by demethylmenaquinone methyltransferase / 2-methoxy-6-polyprenyl-1,4-benzoquinol methylase: ubiE (HW532_12175).
8) 5-Methoxy-2-methyl-3-(all-trans-polyprenyl)benzene-1,4-diol => 3-Demethylubiquinol. Reaction R12067. No gene is listed for this step.
9) 3-Demethylubiquinol => Ubiquinol. S-Adenosyl-L-methionine + 3-Demethylubiquinol <=> S-Adenosyl-L-homocysteine + Ubiquinol (R12657, EC 2.1.1.64). Catalysed by 2-polyprenyl-6-hydroxyphenyl methylase / 3-demethylubiquinone-9 3-methyltransferase: ubiG.

[Pyridoxal phosphate biosynthesis, erythrose-4P => pyridoxal-P (module M00124, partly present)]
1) D-Erythrose 4-phosphate <=> 4-Phospho-D-erythronate. Reaction R01825. No gene is listed for this step.
2) 4-Phospho-D-erythronate <=> 2-Oxo-3-hydroxy-4-phosphobutanoate. Reaction R04210. No gene is listed for this step.
3) 2-Oxo-3-hydroxy-4-phosphobutanoate <=> O-Phospho-4-hydroxy-L-threonine. O-Phospho-4-hydroxy-L-threonine + 2-Oxoglutarate <=> 2-Oxo-3-hydroxy-4-phosphobutanoate + L-Glutamate (R05085, EC 2.6.1.52). Catalysed by phosphoserine aminotransferase: HW532_15415.
4) O-Phospho-4-hydroxy-L-threonine => 2-Amino-3-oxo-4-phosphonooxybutyrate. O-Phospho-4-hydroxy-L-threonine + NAD+ <=> 2-Amino-3-oxo-4-phosphonooxybutyrate + NADH + H+ (R05681, EC 1.1.1.262). Catalysed by 4-hydroxythreonine-4-phosphate dehydrogenase: HW532_08315, pdxA (HW532_19540).
5) 2-Amino-3-oxo-4-phosphonooxybutyrate => 3-Amino-2-oxopropyl phosphate. 2-Amino-3-oxo-4-phosphonooxybutyrate <=> 3-Amino-2-oxopropyl phosphate + CO2 (R07406, EC 1.1.1.262). Catalysed by 4-hydroxythreonine-4-phosphate dehydrogenase: HW532_08315, pdxA.
6) 3-Amino-2-oxopropyl phosphate => Pyridoxine phosphate. 3-Amino-2-oxopropyl phosphate + 1-Deoxy-D-xylulose 5-phosphate <=> Pyridoxine phosphate + Orthophosphate + 2 H2O (R05838, EC 2.6.99.2). Catalysed by pyridoxine 5-phosphate synthase: HW532_10475.
7) Pyridoxine phosphate => Pyridoxal phosphate. Pyridoxine phosphate + Oxygen <=> Hydrogen peroxide + Pyridoxal phosphate (R00278, EC 1.4.3.5). Catalysed by pyridoxamine 5'-phosphate oxidase: pdxH (HW532_04710).

[Thiamine biosynthesis, prokaryotes, AIR (+ DXP/glycine) => TMP/TPP (module M00895, partly present)]
1) Sulfur-carrier protein => Adenylyl-[sulfur-carrier protein]. Reaction R07459. No gene is listed for this step.
2) Adenylyl-[sulfur-carrier protein] => Thiocarboxy-[sulfur-carrier protein]. Reaction R07461. No gene is listed for this step.
3) New starting compound: Glycine => Iminoglycine. Glycine + Oxygen <=> Iminoglycine + Hydrogen peroxide (R07463, EC 1.4.3.19). Catalysed by glycine oxidase: HW532_07790.
4) 1-Deoxy-D-xylulose 5-phosphate + Iminoglycine + Thiocarboxy-[sulfur-carrier protein] => 2-[(2R,5Z)-2-Carboxy-4-methylthiazol-5(2H)-ylidene]ethyl phosphate. 1-Deoxy-D-xylulose 5-phosphate + Iminoglycine + Thiocarboxy-[sulfur-carrier protein] <=> 2-[(2R,5Z)-2-Carboxy-4-methylthiazol-5(2H)-ylidene]ethyl phosphate + Sulfur-carrier protein + 2 H2O (R10247, EC 2.8.1.10). Catalysed by thiazole synthase: HW532_07800.
5) 2-[(2R,5Z)-2-Carboxy-4-methylthiazol-5(2H)-ylidene]ethyl phosphate => 2-(2-Carboxy-4-methylthiazol-5-yl)ethyl phosphate. Reaction R09977. No gene is listed for this step.
6) New starting compound: Aminoimidazole ribotide => 4-Amino-2-methyl-5-(phosphooxymethyl)pyrimidine. Aminoimidazole ribotide + S-Adenosyl-L-methionine <=> 4-Amino-2-methyl-5-(phosphooxymethyl)pyrimidine + 5'-Deoxyadenosine + L-Methionine + Formate + CO (R03472, EC 4.1.99.17). Catalysed by phosphomethylpyrimidine synthase: thiC (HW532_15445).
7) 4-Amino-2-methyl-5-(phosphooxymethyl)pyrimidine => 4-Amino-5-hydroxymethyl-2-methylpyrimidine diphosphate. Reaction R04509. No gene is listed for this step.
8) 4-Amino-5-hydroxymethyl-2-methylpyrimidine diphosphate + 2-(2-Carboxy-4-methylthiazol-5-yl)ethyl phosphate => Thiamin monophosphate. 4-Amino-5-hydroxymethyl-2-methylpyrimidine diphosphate + 2-(2-Carboxy-4-methylthiazol-5-yl)ethyl phosphate <=> Thiamin monophosphate + Diphosphate + CO2 (R10712, EC 2.5.1.3). Catalysed by thiamine-phosphate pyrophosphorylase: HW532_15265.
9) Thiamin monophosphate => Thiamin diphosphate. ATP + Thiamin monophosphate <=> ADP + Thiamin diphosphate (R00617, EC 2.7.4.16). Catalysed by thiamine-monophosphate kinase: thiL (HW532_20760).

[Pantothenate biosynthesis, valine/L-aspartate => pantothenate (module M00119, partly present)]
1) L-Valine <=> 3-Methyl-2-oxobutanoic acid. L-Valine + 2-Oxoglutarate <=> 3-Methyl-2-oxobutanoic acid + L-Glutamate (R01214, EC 2.6.1.42). Catalysed by branched-chain amino acid aminotransferase: HW532_04840, HW532_14280, HW532_15550, HW532_17140.
2) 3-Methyl-2-oxobutanoic acid => 2-Dehydropantoate. 5,10-Methylenetetrahydrofolate + 3-Methyl-2-oxobutanoic acid + H2O <=> Tetrahydrofolate + 2-Dehydropantoate (R01226, EC 2.1.2.11). Catalysed by 3-methyl-2-oxobutanoate hydroxymethyltransferase: panB (HW532_19385).
3) 2-Dehydropantoate => (R)-Pantoate. (R)-Pantoate + NADP+ <=> 2-Dehydropantoate + NADPH + H+ (R02472, EC 1.1.1.169). Catalysed by 2-dehydropantoate 2-reductase: HW532_12900.
4) New starting compound: L-Aspartate => beta-Alanine. Reaction R00489. No gene is listed for this step.
5) (R)-Pantoate + beta-Alanine => Pantothenate. Reaction R02473. No gene is listed for this step.

[Further reactions]
* Demethylmenaquinol => Menaquinol. Demethylmenaquinol + S-Adenosyl-L-methionine <=> Menaquinol + S-Adenosyl-L-homocysteine (R09736, EC 2.1.1.163). Catalysed by demethylmenaquinone methyltransferase / 2-methoxy-6-polyprenyl-1,4-benzoquinol methylase: ubiE.
* Coproporphyrin III => Fe-coproporphyrin III. Fe-coproporphyrin III + 2 H+ <=> Coproporphyrin III + Fe2+ (R11329, EC 4.99.1.9). Catalysed by protoporphyrin/coproporphyrin ferrochelatase: HW532_05515.
* Glycine => 5-Aminolevulinate. Succinyl-CoA + Glycine <=> 5-Aminolevulinate + CoA + CO2 (R00830, EC 2.3.1.37). Catalysed by 5-aminolevulinate synthase: hemA (HW532_20725).
* Sirohydrochlorin => Siroheme. Siroheme + 2 H+ <=> Fe2+ + Sirohydrochlorin (R02864, EC 4.99.1.4). Catalysed by uroporphyrin-III C-methyltransferase / precorrin-2 dehydrogenase / sirohydrochlorin ferrochelatase: HW532_21335.
* D-Glucose 1-phosphate => UDP-glucose. UTP + D-Glucose 1-phosphate <=> Diphosphate + UDP-glucose (R00289, EC 2.7.7.9). Catalysed by UTP--glucose-1-phosphate uridylyltransferase: galU (HW532_05500).
* UDP-glucose => UDP-glucuronate. UDP-glucose + H2O + 2 NAD+ <=> UDP-glucuronate + 2 NADH + 2 H+ (R00286, EC 1.1.1.22). Catalysed by UDPglucose 6-dehydrogenase: HW532_00210.
* L-Gulonate => L-Gulono-1,4-lactone. L-Gulono-1,4-lactone + H2O <=> L-Gulonate (R02933, EC 3.1.1.17). Catalysed by gluconolactonase: HW532_03285.
* L-Glutamine => Carbamoyl phosphate. 2 ATP + L-Glutamine + HCO3- + H2O <=> 2 ADP + Orthophosphate + L-Glutamate + Carbamoyl phosphate (R00575, EC 6.3.5.5). Catalysed by carbamoyl-phosphate synthase large subunit: carB (HW532_06790); carbamoyl-phosphate synthase small subunit: carA (HW532_00670).
* Carbamoyl phosphate => N-Carbamoyl-L-aspartate. Carbamoyl phosphate + L-Aspartate <=> Orthophosphate + N-Carbamoyl-L-aspartate (R01397, EC 2.1.3.2). Catalysed by aspartate carbamoyltransferase catalytic subunit: HW532_02015.
* N-Carbamoyl-L-aspartate => (S)-Dihydroorotate. (S)-Dihydroorotate + H2O <=> N-Carbamoyl-L-aspartate (R01993, EC 3.5.2.3). Catalysed by dihydroorotase: HW532_02020, HW532_04815.
* Orotate + 5-Phospho-alpha-D-ribose 1-diphosphate => Orotidine 5'-phosphate. Orotidine 5'-phosphate + Diphosphate <=> Orotate + 5-Phospho-alpha-D-ribose 1-diphosphate (R01870, EC 2.4.2.10). Catalysed by orotate phosphoribosyltransferase: HW532_14570.
* Orotidine 5'-phosphate => UMP. Orotidine 5'-phosphate <=> UMP + CO2 (R00965, EC 4.1.1.23). Catalysed by orotidine-5'-phosphate decarboxylase: pyrF (HW532_07525).
* 3-Aminopropanal => beta-Alanine. 3-Aminopropanal + NAD+ + H2O <=> beta-Alanine + NADH + H+ (R00904, EC 1.2.1.3). Catalysed by aldehyde dehydrogenase (NAD+): HW532_01680.
* Chorismate => 4-Amino-4-deoxychorismate. Chorismate + L-Glutamine <=> 4-Amino-4-deoxychorismate + L-Glutamate (R01716, EC 2.6.1.85). Catalysed by para-aminobenzoate synthetase / 4-amino-4-deoxychorismate lyase: pabB (HW532_12295).
* 4-Amino-4-deoxychorismate => 4-Aminobenzoate. 4-Amino-4-deoxychorismate <=> 4-Aminobenzoate + Pyruvate (R05553, EC 4.1.3.38). Catalysed by para-aminobenzoate synthetase / 4-amino-4-deoxychorismate lyase: pabB.
* Phylloquinone => Phylloquinol. Phylloquinone + NADH + H+ <=> Phylloquinol + NAD+ (R03816, EC 1.6.5.2). Catalysed by NAD(P)H dehydrogenase (quinone): HW532_01560.
* Heme => Heme O. Heme + H2O + trans,trans-Farnesyl diphosphate <=> Heme O + Diphosphate (R07411, EC 2.5.1.141). Catalysed by heme o synthase: HW532_05120.
* Heme O => Heme A. Heme O + H2O + 2 Acceptor <=> Heme A + 2 Reduced acceptor (R07412, EC 1.17.99.9). Catalysed by heme a synthase: HW532_21140.
* GTP => 7,8-Dihydroneopterin 3'-triphosphate. GTP + H2O <=> 7,8-Dihydroneopterin 3'-triphosphate + Formate (R00424, EC 3.5.4.16). Catalysed by GTP cyclohydrolase IA: folE.
* 7,8-Dihydroneopterin 3'-triphosphate => 6-Pyruvoyltetrahydropterin. 7,8-Dihydroneopterin 3'-triphosphate <=> 6-Pyruvoyltetrahydropterin + Triphosphate (R04286, EC 4.2.3.12). Catalysed by 6-pyruvoyltetrahydropterin/6-carboxytetrahydropterin synthase: queD (HW532_10130).
* 4-Methyl-5-(2-phosphooxyethyl)thiazole + 4-Amino-5-hydroxymethyl-2-methylpyrimidine diphosphate => Thiamin monophosphate. 4-Amino-5-hydroxymethyl-2-methylpyrimidine diphosphate + 4-Methyl-5-(2-phosphooxyethyl)thiazole <=> Diphosphate + Thiamin monophosphate (R03223, EC 2.5.1.3). Catalysed by thiamine-phosphate pyrophosphorylase: HW532_15265.
* Menaquinone => Menaquinol. Menaquinone + H+ + NADH <=> Menaquinol + NAD+ (R02964, EC 1.6.5.2). Catalysed by NAD(P)H dehydrogenase (quinone): HW532_01560.
* NAD+ => NADP+. ATP + NAD+ <=> ADP + NADP+ (R00104, EC 2.7.1.23). Catalysed by NAD+ kinase: HW532_00190.
* Dihydrofolate <=> Folate. Dihydrofolate + NAD+ <=> Folate + NADH + H+ (R02235, EC 1.5.1.3). Catalysed by dihydrofolate reductase: HW532_20290.
* Folate => Tetrahydrofolate. Tetrahydrofolate + 2 NAD+ <=> Folate + 2 NADH + 2 H+ (R00937, EC 1.5.1.3). Catalysed by dihydrofolate reductase: HW532_20290.
* Tetrahydrofolate <=> THF-L-glutamate. ATP + Tetrahydrofolate + L-Glutamate <=> ADP + Orthophosphate + THF-L-glutamate (R00942, EC 6.3.2.17). Catalysed by dihydrofolate synthase / folylpolyglutamate synthase: HW532_07500.
* Folate => Tetrahydrofolate. Tetrahydrofolate + 2 NADP+ <=> Folate + 2 NADPH + 2 H+ (R00940, EC 1.5.1.3). Catalysed by dihydrofolate reductase: HW532_20290.
* Dihydrofolate <=> Folate. Dihydrofolate + NADP+ <=> Folate + NADPH + H+ (R02236, EC 1.5.1.3). Catalysed by dihydrofolate reductase: HW532_20290.
* UDP-glucuronate <=> UDP-D-galacturonate (R01385, EC 5.1.3.6). Catalysed by UDP-glucuronate 4-epimerase: HW532_21355.
* 5-(2-Hydroxyethyl)-4-methylthiazole => 4-Methyl-5-(2-phosphooxyethyl)thiazole. ATP + 5-(2-Hydroxyethyl)-4-methylthiazole <=> ADP + 4-Methyl-5-(2-phosphooxyethyl)thiazole (R04448, EC 2.7.1.50). Catalysed by hydroxyethylthiazole kinase: thiM (HW532_00035).
* Enzyme N6-(dihydrolipoyl)lysine <=> Enzyme N6-(lipoyl)lysine. Enzyme N6-(dihydrolipoyl)lysine + NAD+ <=> Enzyme N6-(lipoyl)lysine + NADH + H+ (R07618, EC 1.8.1.4). Catalysed by dihydrolipoyl dehydrogenase: lpdA (HW532_01885), HW532_07695.
* Pyridoxal <=> Pyridoxal phosphate. ATP + Pyridoxal <=> ADP + Pyridoxal phosphate (R00174, EC 2.7.1.35). Catalysed by pyridoxine kinase: pdxY (HW532_11050).
* L-Methionine => S-Adenosyl-L-methionine. Orthophosphate + Diphosphate + S-Adenosyl-L-methionine <=> ATP + L-Methionine + H2O (R00177, EC 2.5.1.6). Catalysed by S-adenosylmethionine synthetase: HW532_12455, HW532_17815.
* Nicotinamide => Nicotinate. Nicotinamide + H2O <=> Nicotinate + Ammonia (R01268, EC 3.5.1.19). Catalysed by nicotinamidase/pyrazinamidase: pncA (HW532_00160).
* Nicotinate => Nicotinate D-ribonucleotide. Nicotinate D-ribonucleotide + Diphosphate + ADP + Orthophosphate <=> Nicotinate + 5-Phospho-alpha-D-ribose 1-diphosphate + ATP + H2O + H+ (R01724, EC 6.3.4.21). Catalysed by nicotinate phosphoribosyltransferase: HW532_21875.
* Cob(I)alamin => Cobamide coenzyme. ATP + Cob(I)alamin <=> Triphosphate + Cobamide coenzyme (R01492, EC 2.5.1.17). Catalysed by cob(I)alamin adenosyltransferase: HW532_06105; cob(I)alamin adenosyltransferase: cobO.
* Pyridoxine <=> Pyridoxine phosphate. ATP + Pyridoxine <=> ADP + Pyridoxine phosphate (R01909, EC 2.7.1.35). Catalysed by pyridoxine kinase: pdxY.
* L-Cysteine => [Enzyme]-S-sulfanylcysteine. [Enzyme]-cysteine + L-Cysteine <=> [Enzyme]-S-sulfanylcysteine + L-Alanine (R07460, EC 2.8.1.7). Catalysed by cysteine desulfurase: HW532_19880.
* Octanoic acid => [Lipoyl-carrier protein E2]-N6-octanoyl-L-lysine. ATP + Octanoic acid + Lipoyl-carrier protein E2 <=> [Lipoyl-carrier protein E2]-N6-octanoyl-L-lysine + AMP + Diphosphate (R12429, EC 6.3.1.20). Catalysed by lipoate---protein ligase: HW532_10645.
* 7,8-Dihydrobiopterin => Tetrahydrobiopterin. Tetrahydrobiopterin + NADP+ <=> 7,8-Dihydrobiopterin + NADPH + H+ (R11765, EC 1.5.1.3). Catalysed by dihydrofolate reductase: HW532_20290.
* THF-polyglutamate <=> THF-polyglutamate. ATP + THF-polyglutamate(n) + L-Glutamate <=> ADP + Orthophosphate + THF-polyglutamate(n+1) (R04241, EC 6.3.2.17). Catalysed by dihydrofolate synthase / folylpolyglutamate synthase: HW532_07500.

[Modules complete in this genome]
* Tetrahydrofolate biosynthesis, GTP => THF (M00126)
* Adenine ribonucleotide biosynthesis, IMP => ADP,ATP (M00049)
* Pyrimidine ribonucleotide biosynthesis, UMP => UDP/UTP,CDP/CTP (M00052)
* C1-unit interconversion, prokaryotes (M00140)
* NAD biosynthesis, aspartate => quinolinate => NAD (M00115)
* Glutathione biosynthesis, glutamate => glutathione (M00118)
* Coenzyme A biosynthesis, pantothenate => CoA (M00120)
* Lipoic acid biosynthesis, plants and bacteria, octanoyl-ACP => dihydrolipoyl-E2/H (M00881)
* Molybdenum cofactor biosynthesis, GTP => molybdenum cofactor (M00880)
